pyrimidine deoxyribonucleosides salvage in Clostridium acetobutylicum ATCC 824
Subsystem of Generated from BioCyc Pathway/Genome Database (ErlonMendes/Engenharia-Quimica-MATLAB), a genome-scale metabolic model of Clostridium acetobutylicum ATCC 824. It holds 11 reactions and 1 gene.

1. ATP:thymidine 5'-phosphotransferase (THYKI-RXN), EC 2.7.1.21, 2.7.1.145
   thymidine + ATP => H+ + dTMP + ADP  (CCO-CYTOSOL)
   Genes: CA_C2887

2. ATP:deoxyuridine 5'-phosphotransferase (DURIDKI-RXN), EC 2.7.1.21, 2.7.1.145
   2'-deoxyuridine + ATP => H+ + dUMP + ADP  (CCO-CYTOSOL)
   Genes: CA_C2887

3. DEOXYCYTIDINE-KINASE-RXN-DEOXYCYTIDINE/TTP//DCMP/TDP/PROTON.35., EC 2.7.1.74
   2'-deoxycytidine + dTTP => dCMP + dTDP + H+  (CCO-CYTOSOL)

4. DEOXYCYTIDINE-KINASE-RXN-DEOXYCYTIDINE/DUTP//DCMP/DUDP/PROTON.37., EC 2.7.1.74
   2'-deoxycytidine + dUTP => dCMP + dUDP + H+  (CCO-CYTOSOL)

5. DEOXYCYTIDINE-KINASE-RXN-DEOXYCYTIDINE/DCTP//DCMP/DCDP/PROTON.37., EC 2.7.1.74
   2'-deoxycytidine + dCTP => dCMP + dCDP + H+  (CCO-CYTOSOL)

6. DEOXYCYTIDINE-KINASE-RXN-DEOXYCYTIDINE/DITP//DCMP/CPD0-2231/PROTON.42., EC 2.7.1.74
   2'-deoxycytidine + dITP => dCMP + dIDP + H+  (CCO-CYTOSOL)

7. DEOXYCYTIDINE-KINASE-RXN-DEOXYCYTIDINE/DATP//DCMP/DADP/PROTON.37., EC 2.7.1.74
   2'-deoxycytidine + dATP => dCMP + dADP + H+  (CCO-CYTOSOL)

8. DEOXYCYTIDINE-KINASE-RXN-DEOXYCYTIDINE/UTP//DCMP/UDP/PROTON.35., EC 2.7.1.74
   2'-deoxycytidine + UTP => dCMP + UDP + H+  (CCO-CYTOSOL)

9. DEOXYCYTIDINE-KINASE-RXN-DEOXYCYTIDINE/CTP//DCMP/CDP/PROTON.35., EC 2.7.1.74
   2'-deoxycytidine + CTP => dCMP + CDP + H+  (CCO-CYTOSOL)

10. DEOXYCYTIDINE-KINASE-RXN-DEOXYCYTIDINE/ITP//DCMP/IDP/PROTON.35., EC 2.7.1.74
   2'-deoxycytidine + ITP => dCMP + IDP + H+  (CCO-CYTOSOL)

11. DEOXYCYTIDINE-KINASE-RXN-DEOXYCYTIDINE/GTP//DCMP/GDP/PROTON.35., EC 2.7.1.74
   2'-deoxycytidine + GTP => dCMP + GDP + H+  (CCO-CYTOSOL)